One subsystem of Path2Models BMID000000141507, a genome-scale metabolic model of Sulfolobus islandicus (strain M.16.4 / Kamchatka #3): 8 reactions and 28 genes.
The model assigns no subsystems; reactions are grouped by the KEGG pathway of their KEGG reaction, so a group may be only a fragment of its pathway. Arrows are two-way because the pipeline did not curate directions.

reaction | equation | compartment | EC | gene rule | PMID
butanoyl-CoA:acetyl-CoA C-butanoyltransferase | CoA + 3-oxohexanoyl-CoA <-> acetyl-CoA(4-) + butanoyl-CoA | intracellular | 2.3.1.155, 2.3.1.16, 2.3.1.9 | M164_RS00950 [M164_0192] or M164_RS01510 [M164_0305] or M164_RS03460 [M164_0705] or M164_RS03465 [M164_0706] or M164_RS04175 [M164_0846] or M164_RS12190 [M164_2440] or M164_RS13335 [M164_2672] | -
Acetyl-CoA:acetyl-CoA C-acetyltransferase | CoA + acetoacetyl-CoA(4-) <-> 2 acetyl-CoA(4-) | intracellular | 2.3.1.16, 2.3.1.9 | M164_RS00950 [M164_0192] or M164_RS01510 [M164_0305] or M164_RS03460 [M164_0705] or M164_RS03465 [M164_0706] or M164_RS04175 [M164_0846] or M164_RS12190 [M164_2440] or M164_RS13335 [M164_2672] | -
Palmitate:CoA ligase (AMP-forming) | diphosphate(3-) + AMP + palmitoyl-CoA <-> palmitate + CoA + ATP | intracellular | 6.2.1.12, 6.2.1.3 | M164_RS11515 [M164_2299] or MetaCyc_GI01_335_MONOMER | -
(S)-3-Hydroxybutanoyl-CoA hydro-lyase | H2O + crotonoyl-CoA(4-) <-> (S)-3-hydroxybutanoyl-CoA(4-) | intracellular | 4.2.1.-, 4.2.1.116, 4.2.1.17, 4.2.1.55 | M164_RS01580 [M164_0319] or MetaCyc_GI01_436_MONOMER or MetaCyc_GI01_786_MONOMER or MetaCyc_GI01_889_MONOMER or MetaCyc_GI01_1522_MONOMER or MetaCyc_GI01_2153_MONOMER or MetaCyc_GI01_2763_MONOMER or MetaCyc_GI01_2764_MONOMER | -
(S)-3-Hydroxybutanoyl-CoA:NAD+ oxidoreductase | H(+) + NADH(2-) + acetoacetyl-CoA(4-) <-> (S)-3-hydroxybutanoyl-CoA(4-) + NAD(+) | intracellular | 1.1.1.157, 1.1.1.211, 1.1.1.35 | M164_RS01580 [M164_0319] or M164_RS11830 [M164_2364] or M164_RS12200 [M164_2442] | -
primary_alcohol:NAD+ oxidoreductase | H(+) + NADH(2-) + aldehyde <-> NAD(+) + a primary alcohol | intracellular | 1.1.1.1, 1.1.1.71 | M164_RS02010 [M164_0412] or M164_RS04275 [M164_0866] or MetaCyc_GI01_306_MONOMER or MetaCyc_GI01_1405_MONOMER | -
Aldehyde:NAD+ oxidoreductase | H2O + aldehyde + NAD(+) <-> 2 H(+) + NADH(2-) + fatty acid anion | intracellular | 1.2.1.3, 1.2.1.5 | aldhT [M164_2247] or MetaCyc_GI01_441_MONOMER or MetaCyc_GI01_1047_MONOMER or MetaCyc_GI01_2250_MONOMER or MetaCyc_GI01_2330_MONOMER | -
(S)-Hydroxydecanoyl-CoA hydro-lyase | H2O + trans-dec-2-enoyl-CoA <-> (S)-3-hydroxydecanoyl-CoA | intracellular | 4.2.1.17, 4.2.1.74 | MetaCyc_GI01_436_MONOMER or MetaCyc_GI01_786_MONOMER or MetaCyc_GI01_889_MONOMER or MetaCyc_GI01_1522_MONOMER or MetaCyc_GI01_2153_MONOMER or MetaCyc_GI01_2763_MONOMER or MetaCyc_GI01_2764_MONOMER | -

Genes: M164_RS00950, M164_RS01510, M164_RS03460, M164_RS03465, M164_RS04175, M164_RS12190, M164_RS13335, M164_RS02010, M164_RS04275, MetaCyc_GI01_306_MONOMER, MetaCyc_GI01_1405_MONOMER, aldhT, MetaCyc_GI01_441_MONOMER, MetaCyc_GI01_1047_MONOMER, MetaCyc_GI01_2250_MONOMER, MetaCyc_GI01_2330_MONOMER, M164_RS11515, MetaCyc_GI01_335_MONOMER, M164_RS01580, MetaCyc_GI01_436_MONOMER, MetaCyc_GI01_786_MONOMER, MetaCyc_GI01_889_MONOMER, MetaCyc_GI01_1522_MONOMER, MetaCyc_GI01_2153_MONOMER, MetaCyc_GI01_2763_MONOMER, MetaCyc_GI01_2764_MONOMER, M164_RS11830, M164_RS12200

Subsystem: Fatty acid degradation